Reactions with no subsystem in Saccharomyces cerevisiae S288C (part 73 of 120)
Subsystem of modelSCE_galactosidase (edkerk/pcSecYeastSpecies), a genome-scale metabolic model of Saccharomyces cerevisiae S288C. It holds 21264 reactions and 874 genes.

reaction | equation | compartment | EC | gene rule | PMID
YLR057W signal peptide recognition | YLR057W_peptide → YLR057W_translocate_1 | cytoplasm | - | - | -
YLR057W signal peptide recognition | YLR057W_translocate_1 → YLR057W_translocate_2 | cytoplasm | - | - | -
Biding of YLR057W-SRPC-SRC to the translocator SEC61C SRCPC and SRC dissociation | 2 H2O + 2 GTP + YLR057W_translocate_2 → H+ + 2 phosphate + 2 GDP + YLR057W_translocate_3 | cytoplasm | - | - | -
Biding of YLR057W-SRPC-SRC to the translocator SEC61C alternative SRCPC and SRC dissociation | 2 H2O + 2 GTP + YLR057W_translocate_2 → H+ + 2 phosphate + 2 GDP + YLR057W_translocate_3 | cytoplasm | - | - | -
YLR058C folding into c | YLR058C_peptide → YLR058C_folding | cytoplasm | - | - | -
YLR058C Misfolding | YLR058C_folding → YLR058C_misfolding | cytoplasm | - | - | -
YLR058C Misfolding | YLR058C_misfolding → YLR058C_subunit | cytoplasm | - | - | -
r_YLR058C_subunit_degradation | 609 H2O + 609 ATP + YLR058C_subunit → 609 H+ + 609 phosphate + 29 L-glutamate + 12 L-methionine + 39 L-alanine + 15 L-glutamine + 609 ADP + 26 L-aspartate + 35 L-glycine + 23 L-arginine + 20 L-asparagine + 29 L-serine + 5 L-cysteine + 16 L-histidine + 31 L-isoleucine + 24 L-proline + 26 L-threonine + 3 L-tryptophan + 23 L-tyrosine + 37 L-leucine + 31 L-lysine + 15 L-phenylalanine + 31 L-valine | cytoplasm | - | - | -
YLR060W folding into c | YLR060W_peptide → YLR060W_folding | cytoplasm | - | - | -
YLR060W Misfolding | YLR060W_folding → YLR060W_misfolding | cytoplasm | - | - | -
YLR060W Misfolding | YLR060W_misfolding → YLR060W_subunit | cytoplasm | - | - | -
r_YLR060W_subunit_degradation | 773 H2O + 773 ATP + YLR060W_subunit → 773 H+ + 773 phosphate + 47 L-glutamate + 14 L-methionine + 37 L-alanine + 18 L-glutamine + 773 ADP + 40 L-aspartate + 28 L-glycine + 25 L-arginine + 32 L-asparagine + 38 L-serine + 9 L-cysteine + 15 L-histidine + 43 L-isoleucine + 30 L-proline + 30 L-threonine + 4 L-tryptophan + 17 L-tyrosine + 55 L-leucine + 46 L-lysine + 29 L-phenylalanine + 39 L-valine | cytoplasm | - | - | -
YLR070C folding into c | YLR070C_peptide → YLR070C_folding | cytoplasm | - | - | -
YLR070C Misfolding | YLR070C_folding → YLR070C_misfolding | cytoplasm | - | - | -
YLR070C Misfolding | YLR070C_misfolding → YLR070C_subunit | cytoplasm | - | - | -
r_YLR070C_subunit_degradation | 462 H2O + 462 ATP + YLR070C_subunit → 462 H+ + 462 phosphate + 26 L-glutamate + 6 L-methionine + 26 L-alanine + 8 L-glutamine + 462 ADP + 18 L-aspartate + 32 L-glycine + 11 L-arginine + 11 L-asparagine + 21 L-serine + 7 L-cysteine + 9 L-histidine + 31 L-isoleucine + 20 L-proline + 21 L-threonine + 10 L-tyrosine + 25 L-leucine + 26 L-lysine + 17 L-phenylalanine + 32 L-valine | cytoplasm | - | - | -
YLR081W_Post_translation_PSTA_sec_RAC_complex | YLR081W_peptide → YLR081W_translocate_1 | cytoplasm | - | - | -
YLR081W_Post_translation_PSTA_sec_Ssa1_Ydj1_Snl1_complex | H2O + ATP + YLR081W_translocate_1 → H+ + phosphate + ADP + YLR081W_translocate_2 | cytoplasm | - | - | -
YLR081W_Post_translation_PSTA_sec_SEC61SEC63C_complex | YLR081W_translocate_2 → YLR081W_translocate_3 | cytoplasm | - | - | -
YLR092W_Post_translation_PSTA_sec_RAC_complex | YLR092W_peptide → YLR092W_translocate_1 | cytoplasm | - | - | -
YLR092W_Post_translation_PSTA_sec_Ssa1_Ydj1_Snl1_complex | H2O + ATP + YLR092W_translocate_1 → H+ + phosphate + ADP + YLR092W_translocate_2 | cytoplasm | - | - | -
YLR092W_Post_translation_PSTA_sec_SEC61SEC63C_complex | YLR092W_translocate_2 → YLR092W_translocate_3 | cytoplasm | - | - | -
YLR099C folding into c | YLR099C_peptide → YLR099C_folding | cytoplasm | - | - | -
YLR099C Misfolding | YLR099C_folding → YLR099C_misfolding | cytoplasm | - | - | -
YLR099C Misfolding | YLR099C_misfolding → YLR099C_subunit | cytoplasm | - | - | -
r_YLR099C_subunit_degradation | 512 H2O + 512 ATP + YLR099C_subunit → 512 H+ + 512 phosphate + 18 L-glutamate + 10 L-methionine + 24 L-alanine + 14 L-glutamine + 512 ADP + 19 L-aspartate + 16 L-glycine + 14 L-arginine + 26 L-asparagine + 28 L-serine + 5 L-cysteine + 13 L-histidine + 25 L-isoleucine + 21 L-proline + 27 L-threonine + 7 L-tryptophan + 19 L-tyrosine + 30 L-leucine + 34 L-lysine + 19 L-phenylalanine + 26 L-valine | cytoplasm | - | - | -
YLR100W_Post_translation_PSTA_sec_RAC_complex | YLR100W_peptide → YLR100W_translocate_1 | cytoplasm | - | - | -
YLR100W_Post_translation_PSTA_sec_Ssa1_Ydj1_Snl1_complex | H2O + ATP + YLR100W_translocate_1 → H+ + phosphate + ADP + YLR100W_translocate_2 | cytoplasm | - | - | -
YLR100W_Post_translation_PSTA_sec_SEC61SEC63C_complex | YLR100W_translocate_2 → YLR100W_translocate_3 | cytoplasm | - | - | -
YLR109W_Post_translation_PSTA_sec_RAC_complex | YLR109W_peptide → YLR109W_translocate_1 | cytoplasm | - | - | -
YLR109W_Post_translation_PSTA_sec_Ssa1_Ydj1_Snl1_complex | H2O + ATP + YLR109W_translocate_1 → H+ + phosphate + ADP + YLR109W_translocate_2 | cytoplasm | - | - | -
YLR109W_Post_translation_PSTA_sec_SEC61SEC63C_complex | YLR109W_translocate_2 → YLR109W_translocate_3 | cytoplasm | - | - | -
YLR130C signal peptide recognition | YLR130C_peptide → YLR130C_translocate_1 | cytoplasm | - | - | -
YLR130C signal peptide recognition | YLR130C_translocate_1 → YLR130C_translocate_2 | cytoplasm | - | - | -
Biding of YLR130C-SRPC-SRC to the translocator SEC61C SRCPC and SRC dissociation | 2 H2O + 2 GTP + YLR130C_translocate_2 → H+ + 2 phosphate + 2 GDP + YLR130C_translocate_3 | cytoplasm | - | - | -
Biding of YLR130C-SRPC-SRC to the translocator SEC61C alternative SRCPC and SRC dissociation | 2 H2O + 2 GTP + YLR130C_translocate_2 → H+ + 2 phosphate + 2 GDP + YLR130C_translocate_3 | cytoplasm | - | - | -
YLR133W folding into c | YLR133W_peptide → YLR133W_folding | cytoplasm | - | - | -
YLR133W Misfolding | YLR133W_folding → YLR133W_misfolding | cytoplasm | - | - | -
YLR133W Misfolding | YLR133W_misfolding → YLR133W_subunit | cytoplasm | - | - | -
r_YLR133W_subunit_degradation | 756 H2O + 756 ATP + YLR133W_subunit → 756 H+ + 756 phosphate + 40 L-glutamate + 9 L-methionine + 31 L-alanine + 30 L-glutamine + 756 ADP + 38 L-aspartate + 27 L-glycine + 30 L-arginine + 35 L-asparagine + 61 L-serine + 6 L-cysteine + 8 L-histidine + 44 L-isoleucine + 26 L-proline + 24 L-threonine + 12 L-tryptophan + 24 L-tyrosine + 51 L-leucine + 37 L-lysine + 18 L-phenylalanine + 32 L-valine | cytoplasm | - | - | -
YLR134W folding into c | YLR134W_peptide → YLR134W_folding | cytoplasm | - | - | -
YLR134W Misfolding | YLR134W_folding → YLR134W_misfolding | cytoplasm | - | - | -
YLR134W Misfolding | YLR134W_misfolding → YLR134W_subunit | cytoplasm | - | - | -
r_YLR134W_subunit_degradation | 731 H2O + 731 ATP + YLR134W_subunit → 731 H+ + 731 phosphate + 32 L-glutamate + 15 L-methionine + 52 L-alanine + 20 L-glutamine + 731 ADP + 28 L-aspartate + 40 L-glycine + 19 L-arginine + 29 L-asparagine + 27 L-serine + 4 L-cysteine + 14 L-histidine + 37 L-isoleucine + 27 L-proline + 42 L-threonine + 7 L-tryptophan + 18 L-tyrosine + 55 L-leucine + 33 L-lysine + 21 L-phenylalanine + 44 L-valine | cytoplasm | - | - | -
YLR138W_Post_translation_PSTA_sec_RAC_complex | YLR138W_peptide → YLR138W_translocate_1 | cytoplasm | - | - | -
YLR138W_Post_translation_PSTA_sec_Ssa1_Ydj1_Snl1_complex | H2O + ATP + YLR138W_translocate_1 → H+ + phosphate + ADP + YLR138W_translocate_2 | cytoplasm | - | - | -
YLR138W_Post_translation_PSTA_sec_SEC61SEC63C_complex | YLR138W_translocate_2 → YLR138W_translocate_3 | cytoplasm | - | - | -
YLR143W folding into c | YLR143W_peptide → YLR143W_folding | cytoplasm | - | - | -
YLR143W Misfolding | YLR143W_folding → YLR143W_misfolding | cytoplasm | - | - | -
YLR143W Misfolding | YLR143W_misfolding → YLR143W_subunit | cytoplasm | - | - | -
r_YLR143W_subunit_degradation | 890 H2O + 890 ATP + YLR143W_subunit → 890 H+ + 890 phosphate + 48 L-glutamate + 16 L-methionine + 25 L-alanine + 34 L-glutamine + 890 ADP + 42 L-aspartate + 39 L-glycine + 26 L-arginine + 48 L-asparagine + 51 L-serine + 15 L-cysteine + 20 L-histidine + 46 L-isoleucine + 24 L-proline + 31 L-threonine + 6 L-tryptophan + 22 L-tyrosine + 74 L-leucine + 45 L-lysine + 30 L-phenylalanine + 44 L-valine | cytoplasm | - | - | -
YLR146C folding into c | YLR146C_peptide → YLR146C_folding | cytoplasm | - | - | -
YLR146C Misfolding | YLR146C_folding → YLR146C_misfolding | cytoplasm | - | - | -
YLR146C Misfolding | YLR146C_misfolding → YLR146C_subunit | cytoplasm | - | - | -
r_YLR146C_subunit_degradation | 390 H2O + 390 ATP + YLR146C_subunit → 390 H+ + 390 phosphate + 20 L-glutamate + 8 L-methionine + 15 L-alanine + 13 L-glutamine + 390 ADP + 21 L-aspartate + 17 L-glycine + 9 L-arginine + 18 L-asparagine + 20 L-serine + 5 L-cysteine + 7 L-histidine + 23 L-isoleucine + 13 L-proline + 14 L-threonine + 3 L-tryptophan + 11 L-tyrosine + 25 L-leucine + 19 L-lysine + 19 L-phenylalanine + 21 L-valine | cytoplasm | - | - | -
YLR153C folding into c | YLR153C_peptide → YLR153C_folding | cytoplasm | - | - | -
YLR153C Misfolding | YLR153C_folding → YLR153C_misfolding | cytoplasm | - | - | -
YLR153C Misfolding | YLR153C_misfolding → YLR153C_subunit | cytoplasm | - | - | -
r_YLR153C_subunit_degradation | 887 H2O + 887 ATP + YLR153C_subunit → 887 H+ + 887 phosphate + 40 L-glutamate + 12 L-methionine + 56 L-alanine + 18 L-glutamine + 887 ADP + 40 L-aspartate + 58 L-glycine + 31 L-arginine + 27 L-asparagine + 41 L-serine + 6 L-cysteine + 22 L-histidine + 42 L-isoleucine + 36 L-proline + 42 L-threonine + 13 L-tryptophan + 31 L-tyrosine + 49 L-leucine + 40 L-lysine + 20 L-phenylalanine + 60 L-valine | cytoplasm | - | - | -
YLR155C signal peptide recognition | YLR155C_peptide → YLR155C_translocate_1 | cytoplasm | - | - | -
YLR155C signal peptide recognition | YLR155C_translocate_1 → YLR155C_translocate_2 | cytoplasm | - | - | -
Biding of YLR155C-SRPC-SRC to the translocator SEC61C SRCPC and SRC dissociation | 2 H2O + 2 GTP + YLR155C_translocate_2 → H+ + 2 phosphate + 2 GDP + YLR155C_translocate_3 | cytoplasm | - | - | -
Biding of YLR155C-SRPC-SRC to the translocator SEC61C alternative SRCPC and SRC dissociation | 2 H2O + 2 GTP + YLR155C_translocate_2 → H+ + 2 phosphate + 2 GDP + YLR155C_translocate_3 | cytoplasm | - | - | -
YLR155C_ERNG_NG_OSTC_complex ER N-glycosylation | 3 Glucose(3)Mannose(9)GlucoseNAc(2)-PP-dolichol + YLR155C → 3 dolichyl phosphate + YLR155C_G3M9 | endoplasmic reticulum | - | - | -
YLR155C_ERNG_FLI_NG_Cwh41p_complex ER Glycan trimming I | 3 H2O + YLR155C_G3M9 → 3 D-glucose + YLR155C_G2M9 | endoplasmic reticulum | - | - | -
YLR155C_ERNG_FLII_NG_Rot2p_complex ER Glycan trimming II | 3 H2O + YLR155C_G2M9 → 3 D-glucose + YLR155C_G1M9 | endoplasmic reticulum | - | - | -
YLR155C_ERNG_FLIII_NG_Rot2p_complex ER Glycan trimming III | 3 H2O + YLR155C_G1M9 → 3 D-glucose + YLR155C_M9 | endoplasmic reticulum | - | - | -
YLR155C_ERNG_FLIV_NG_Mns1p_complex ER demanosylation I | 3 H2O + YLR155C_M9 → 3 D-mannose + YLR155C_M8 | endoplasmic reticulum | - | - | -
YLR155C_M8_s_COPII_normal_ERGL1A_sec_Sec12p_Sar1p_Sec23p_Sec24p_Erv29p_Bet1p_Bos1p_complex Pre budding complex forming for soluble proteins | H2O + GTP + YLR155C_M8 → H+ + phosphate + GDP + YLR155C_M8_COP_coated | endoplasmic reticulum | - | - | -
YLR155C M9 ERAD misfold sec Kar2p complex | 9 H2O + 9 ATP + YLR155C_M9 → 9 H+ + 9 phosphate + 9 ADP + YLR155C_M9_misf | endoplasmic reticulum | - | - | -
YLR155C M9 ERAD2B | YLR155C_M9_misf → YLR155C_M9_misf_G1 | endoplasmic reticulum | - | - | -
YLR155C_M9_ER demanosylation_s_ERAD3A_sec_Mns1p_complex | 3 H2O + YLR155C_M9_misf_G1 → 3 D-mannose + YLR155C_M9_misf_G2 | endoplasmic reticulum | - | - | -
YLR155C_M9_ERNG_FL_NG_Htm1p_Pdi1P complex ER demanosylation | 3 H2O + YLR155C_M9_misf_G2 → 3 D-mannose + YLR155C_M9_misf_G3 | endoplasmic reticulum | - | - | -
YLR155C M9 GPImisfoldII | YLR155C_M9_misf_G3 → YLR155C_M9_misf_G4 | endoplasmic reticulum | - | - | -
YLR155C_M9_Survaliancecplx formation of misfoled protein_Yos9p_Hrd3p_Hrd1p_Usa1p_Der1p | YLR155C_M9_misf_G4 → YLR155C_M9_misf_G5 | endoplasmic reticulum | - | - | -
YLR155C M9 cycle accumulation | YLR155C_M9_misf → YLR155C_M9_misf2 | endoplasmic reticulum | - | - | -
YLR155C M9 cycle accumulation sec acc kar2p complex | 90 H2O + 90 ATP + YLR155C_M9_misf2 → 90 H+ + 90 phosphate + 90 ADP + YLR155C_M9_misfolding_acc | endoplasmic reticulum | - | - | -
YLR157C signal peptide recognition | YLR157C_peptide → YLR157C_translocate_1 | cytoplasm | - | - | -
YLR157C signal peptide recognition | YLR157C_translocate_1 → YLR157C_translocate_2 | cytoplasm | - | - | -
Biding of YLR157C-SRPC-SRC to the translocator SEC61C SRCPC and SRC dissociation | 2 H2O + 2 GTP + YLR157C_translocate_2 → H+ + 2 phosphate + 2 GDP + YLR157C_translocate_3 | cytoplasm | - | - | -
Biding of YLR157C-SRPC-SRC to the translocator SEC61C alternative SRCPC and SRC dissociation | 2 H2O + 2 GTP + YLR157C_translocate_2 → H+ + 2 phosphate + 2 GDP + YLR157C_translocate_3 | cytoplasm | - | - | -
YLR157C_ERNG_NG_OSTC_complex ER N-glycosylation | 3 Glucose(3)Mannose(9)GlucoseNAc(2)-PP-dolichol + YLR157C → 3 dolichyl phosphate + YLR157C_G3M9 | endoplasmic reticulum | - | - | -
YLR157C_ERNG_FLI_NG_Cwh41p_complex ER Glycan trimming I | 3 H2O + YLR157C_G3M9 → 3 D-glucose + YLR157C_G2M9 | endoplasmic reticulum | - | - | -
YLR157C_ERNG_FLII_NG_Rot2p_complex ER Glycan trimming II | 3 H2O + YLR157C_G2M9 → 3 D-glucose + YLR157C_G1M9 | endoplasmic reticulum | - | - | -
YLR157C_ERNG_FLIII_NG_Rot2p_complex ER Glycan trimming III | 3 H2O + YLR157C_G1M9 → 3 D-glucose + YLR157C_M9 | endoplasmic reticulum | - | - | -
YLR157C_ERNG_FLIV_NG_Mns1p_complex ER demanosylation I | 3 H2O + YLR157C_M9 → 3 D-mannose + YLR157C_M8 | endoplasmic reticulum | - | - | -
YLR157C_M8_s_COPII_normal_ERGL1A_sec_Sec12p_Sar1p_Sec23p_Sec24p_Erv29p_Bet1p_Bos1p_complex Pre budding complex forming for soluble proteins | H2O + GTP + YLR157C_M8 → H+ + phosphate + GDP + YLR157C_M8_COP_coated | endoplasmic reticulum | - | - | -
YLR157C M9 ERAD misfold sec Kar2p complex | 9 H2O + 9 ATP + YLR157C_M9 → 9 H+ + 9 phosphate + 9 ADP + YLR157C_M9_misf | endoplasmic reticulum | - | - | -
YLR157C M9 ERAD2B | YLR157C_M9_misf → YLR157C_M9_misf_G1 | endoplasmic reticulum | - | - | -
YLR157C_M9_ER demanosylation_s_ERAD3A_sec_Mns1p_complex | 3 H2O + YLR157C_M9_misf_G1 → 3 D-mannose + YLR157C_M9_misf_G2 | endoplasmic reticulum | - | - | -
YLR157C_M9_ERNG_FL_NG_Htm1p_Pdi1P complex ER demanosylation | 3 H2O + YLR157C_M9_misf_G2 → 3 D-mannose + YLR157C_M9_misf_G3 | endoplasmic reticulum | - | - | -
YLR157C M9 GPImisfoldII | YLR157C_M9_misf_G3 → YLR157C_M9_misf_G4 | endoplasmic reticulum | - | - | -
YLR157C_M9_Survaliancecplx formation of misfoled protein_Yos9p_Hrd3p_Hrd1p_Usa1p_Der1p | YLR157C_M9_misf_G4 → YLR157C_M9_misf_G5 | endoplasmic reticulum | - | - | -
YLR157C M9 cycle accumulation | YLR157C_M9_misf → YLR157C_M9_misf2 | endoplasmic reticulum | - | - | -
YLR157C M9 cycle accumulation sec acc kar2p complex | 90 H2O + 90 ATP + YLR157C_M9_misf2 → 90 H+ + 90 phosphate + 90 ADP + YLR157C_M9_misfolding_acc | endoplasmic reticulum | - | - | -
YLR158C signal peptide recognition | YLR158C_peptide → YLR158C_translocate_1 | cytoplasm | - | - | -
YLR158C signal peptide recognition | YLR158C_translocate_1 → YLR158C_translocate_2 | cytoplasm | - | - | -
Biding of YLR158C-SRPC-SRC to the translocator SEC61C SRCPC and SRC dissociation | 2 H2O + 2 GTP + YLR158C_translocate_2 → H+ + 2 phosphate + 2 GDP + YLR158C_translocate_3 | cytoplasm | - | - | -
Biding of YLR158C-SRPC-SRC to the translocator SEC61C alternative SRCPC and SRC dissociation | 2 H2O + 2 GTP + YLR158C_translocate_2 → H+ + 2 phosphate + 2 GDP + YLR158C_translocate_3 | cytoplasm | - | - | -
YLR158C_ERNG_NG_OSTC_complex ER N-glycosylation | 3 Glucose(3)Mannose(9)GlucoseNAc(2)-PP-dolichol + YLR158C → 3 dolichyl phosphate + YLR158C_G3M9 | endoplasmic reticulum | - | - | -
YLR158C_ERNG_FLI_NG_Cwh41p_complex ER Glycan trimming I | 3 H2O + YLR158C_G3M9 → 3 D-glucose + YLR158C_G2M9 | endoplasmic reticulum | - | - | -
YLR158C_ERNG_FLII_NG_Rot2p_complex ER Glycan trimming II | 3 H2O + YLR158C_G2M9 → 3 D-glucose + YLR158C_G1M9 | endoplasmic reticulum | - | - | -
YLR158C_ERNG_FLIII_NG_Rot2p_complex ER Glycan trimming III | 3 H2O + YLR158C_G1M9 → 3 D-glucose + YLR158C_M9 | endoplasmic reticulum | - | - | -
YLR158C_ERNG_FLIV_NG_Mns1p_complex ER demanosylation I | 3 H2O + YLR158C_M9 → 3 D-mannose + YLR158C_M8 | endoplasmic reticulum | - | - | -
YLR158C_M8_s_COPII_normal_ERGL1A_sec_Sec12p_Sar1p_Sec23p_Sec24p_Erv29p_Bet1p_Bos1p_complex Pre budding complex forming for soluble proteins | H2O + GTP + YLR158C_M8 → H+ + phosphate + GDP + YLR158C_M8_COP_coated | endoplasmic reticulum | - | - | -
YLR158C M9 ERAD misfold sec Kar2p complex | 9 H2O + 9 ATP + YLR158C_M9 → 9 H+ + 9 phosphate + 9 ADP + YLR158C_M9_misf | endoplasmic reticulum | - | - | -
YLR158C M9 ERAD2B | YLR158C_M9_misf → YLR158C_M9_misf_G1 | endoplasmic reticulum | - | - | -
YLR158C_M9_ER demanosylation_s_ERAD3A_sec_Mns1p_complex | 3 H2O + YLR158C_M9_misf_G1 → 3 D-mannose + YLR158C_M9_misf_G2 | endoplasmic reticulum | - | - | -
YLR158C_M9_ERNG_FL_NG_Htm1p_Pdi1P complex ER demanosylation | 3 H2O + YLR158C_M9_misf_G2 → 3 D-mannose + YLR158C_M9_misf_G3 | endoplasmic reticulum | - | - | -
YLR158C M9 GPImisfoldII | YLR158C_M9_misf_G3 → YLR158C_M9_misf_G4 | endoplasmic reticulum | - | - | -
YLR158C_M9_Survaliancecplx formation of misfoled protein_Yos9p_Hrd3p_Hrd1p_Usa1p_Der1p | YLR158C_M9_misf_G4 → YLR158C_M9_misf_G5 | endoplasmic reticulum | - | - | -
YLR158C M9 cycle accumulation | YLR158C_M9_misf → YLR158C_M9_misf2 | endoplasmic reticulum | - | - | -
YLR158C M9 cycle accumulation sec acc kar2p complex | 90 H2O + 90 ATP + YLR158C_M9_misf2 → 90 H+ + 90 phosphate + 90 ADP + YLR158C_M9_misfolding_acc | endoplasmic reticulum | - | - | -
YLR160C signal peptide recognition | YLR160C_peptide → YLR160C_translocate_1 | cytoplasm | - | - | -
YLR160C signal peptide recognition | YLR160C_translocate_1 → YLR160C_translocate_2 | cytoplasm | - | - | -
Biding of YLR160C-SRPC-SRC to the translocator SEC61C SRCPC and SRC dissociation | 2 H2O + 2 GTP + YLR160C_translocate_2 → H+ + 2 phosphate + 2 GDP + YLR160C_translocate_3 | cytoplasm | - | - | -
Biding of YLR160C-SRPC-SRC to the translocator SEC61C alternative SRCPC and SRC dissociation | 2 H2O + 2 GTP + YLR160C_translocate_2 → H+ + 2 phosphate + 2 GDP + YLR160C_translocate_3 | cytoplasm | - | - | -
YLR160C_ERNG_NG_OSTC_complex ER N-glycosylation | 3 Glucose(3)Mannose(9)GlucoseNAc(2)-PP-dolichol + YLR160C → 3 dolichyl phosphate + YLR160C_G3M9 | endoplasmic reticulum | - | - | -
YLR160C_ERNG_FLI_NG_Cwh41p_complex ER Glycan trimming I | 3 H2O + YLR160C_G3M9 → 3 D-glucose + YLR160C_G2M9 | endoplasmic reticulum | - | - | -
YLR160C_ERNG_FLII_NG_Rot2p_complex ER Glycan trimming II | 3 H2O + YLR160C_G2M9 → 3 D-glucose + YLR160C_G1M9 | endoplasmic reticulum | - | - | -
YLR160C_ERNG_FLIII_NG_Rot2p_complex ER Glycan trimming III | 3 H2O + YLR160C_G1M9 → 3 D-glucose + YLR160C_M9 | endoplasmic reticulum | - | - | -
YLR160C_ERNG_FLIV_NG_Mns1p_complex ER demanosylation I | 3 H2O + YLR160C_M9 → 3 D-mannose + YLR160C_M8 | endoplasmic reticulum | - | - | -
YLR160C_M8_s_COPII_normal_ERGL1A_sec_Sec12p_Sar1p_Sec23p_Sec24p_Erv29p_Bet1p_Bos1p_complex Pre budding complex forming for soluble proteins | H2O + GTP + YLR160C_M8 → H+ + phosphate + GDP + YLR160C_M8_COP_coated | endoplasmic reticulum | - | - | -
YLR160C M9 ERAD misfold sec Kar2p complex | 9 H2O + 9 ATP + YLR160C_M9 → 9 H+ + 9 phosphate + 9 ADP + YLR160C_M9_misf | endoplasmic reticulum | - | - | -
YLR160C M9 ERAD2B | YLR160C_M9_misf → YLR160C_M9_misf_G1 | endoplasmic reticulum | - | - | -
YLR160C_M9_ER demanosylation_s_ERAD3A_sec_Mns1p_complex | 3 H2O + YLR160C_M9_misf_G1 → 3 D-mannose + YLR160C_M9_misf_G2 | endoplasmic reticulum | - | - | -
YLR160C_M9_ERNG_FL_NG_Htm1p_Pdi1P complex ER demanosylation | 3 H2O + YLR160C_M9_misf_G2 → 3 D-mannose + YLR160C_M9_misf_G3 | endoplasmic reticulum | - | - | -
YLR160C M9 GPImisfoldII | YLR160C_M9_misf_G3 → YLR160C_M9_misf_G4 | endoplasmic reticulum | - | - | -
YLR160C_M9_Survaliancecplx formation of misfoled protein_Yos9p_Hrd3p_Hrd1p_Usa1p_Der1p | YLR160C_M9_misf_G4 → YLR160C_M9_misf_G5 | endoplasmic reticulum | - | - | -
YLR160C M9 cycle accumulation | YLR160C_M9_misf → YLR160C_M9_misf2 | endoplasmic reticulum | - | - | -
YLR160C M9 cycle accumulation sec acc kar2p complex | 90 H2O + 90 ATP + YLR160C_M9_misf2 → 90 H+ + 90 phosphate + 90 ADP + YLR160C_M9_misfolding_acc | endoplasmic reticulum | - | - | -
YLR172C folding into c | YLR172C_peptide → YLR172C_folding | cytoplasm | - | - | -
YLR172C Misfolding | YLR172C_folding → YLR172C_misfolding | cytoplasm | - | - | -
YLR172C Misfolding | YLR172C_misfolding → YLR172C_subunit | cytoplasm | - | - | -
r_YLR172C_subunit_degradation | 390 H2O + 390 ATP + YLR172C_subunit → 390 H+ + 390 phosphate + 29 L-glutamate + 7 L-methionine + 22 L-alanine + 10 L-glutamine + 390 ADP + 19 L-aspartate + 18 L-glycine + 13 L-arginine + 10 L-asparagine + 22 L-serine + 5 L-cysteine + 6 L-histidine + 20 L-isoleucine + 11 L-proline + 14 L-threonine + 4 L-tryptophan + 14 L-tyrosine + 32 L-leucine + 18 L-lysine + 9 L-phenylalanine + 18 L-valine | cytoplasm | - | - | -
YLR174W folding into c | YLR174W_peptide → YLR174W_folding | cytoplasm | - | - | -
YLR174W Misfolding | YLR174W_folding → YLR174W_misfolding | cytoplasm | - | - | -
YLR174W Misfolding | YLR174W_misfolding → YLR174W_subunit | cytoplasm | - | - | -
r_YLR174W_subunit_degradation | 535 H2O + 535 ATP + YLR174W_subunit → 535 H+ + 535 phosphate + 31 L-glutamate + 13 L-methionine + 28 L-alanine + 13 L-glutamine + 535 ADP + 29 L-aspartate + 28 L-glycine + 19 L-arginine + 10 L-asparagine + 22 L-serine + L-cysteine + 9 L-histidine + 33 L-isoleucine + 14 L-proline + 31 L-threonine + 5 L-tryptophan + 17 L-tyrosine + 30 L-leucine + 34 L-lysine + 16 L-phenylalanine + 30 L-valine | cytoplasm | - | - | -
YLR180W folding into c | YLR180W_peptide → YLR180W_folding | cytoplasm | - | - | -
YLR180W Misfolding | YLR180W_folding → YLR180W_misfolding | cytoplasm | - | - | -
YLR180W Misfolding | YLR180W_misfolding → YLR180W_subunit | cytoplasm | - | - | -
r_YLR180W_subunit_degradation | 496 H2O + 496 ATP + YLR180W_subunit → 496 H+ + 496 phosphate + 23 L-glutamate + 8 L-methionine + 37 L-alanine + 16 L-glutamine + 496 ADP + 34 L-aspartate + 32 L-glycine + 15 L-arginine + 5 L-asparagine + 21 L-serine + 5 L-cysteine + 8 L-histidine + 28 L-isoleucine + 16 L-proline + 25 L-threonine + 4 L-tryptophan + 14 L-tyrosine + 27 L-leucine + 27 L-lysine + 12 L-phenylalanine + 26 L-valine | cytoplasm | - | - | -
YLR189C folding into c | YLR189C_peptide → YLR189C_folding | cytoplasm | - | - | -
YLR189C Misfolding | YLR189C_folding → YLR189C_misfolding | cytoplasm | - | - | -
YLR189C Misfolding | YLR189C_misfolding → YLR189C_subunit | cytoplasm | - | - | -
r_YLR189C_subunit_degradation | 1557 H2O + 1557 ATP + YLR189C_subunit → 1557 H+ + 1557 phosphate + 90 L-glutamate + 24 L-methionine + 72 L-alanine + 39 L-glutamine + 1557 ADP + 65 L-aspartate + 60 L-glycine + 55 L-arginine + 68 L-asparagine + 109 L-serine + 6 L-cysteine + 26 L-histidine + 73 L-isoleucine + 54 L-proline + 66 L-threonine + 17 L-tryptophan + 39 L-tyrosine + 99 L-leucine + 99 L-lysine + 64 L-phenylalanine + 74 L-valine | cytoplasm | - | - | -
YLR209C folding into c | YLR209C_peptide → YLR209C_folding | cytoplasm | - | - | -
YLR209C Misfolding | YLR209C_folding → YLR209C_misfolding | cytoplasm | - | - | -
YLR209C Misfolding | YLR209C_misfolding → YLR209C_subunit | cytoplasm | - | - | -
r_YLR209C_subunit_degradation | 404 H2O + 404 ATP + YLR209C_subunit → 404 H+ + 404 phosphate + 17 L-glutamate + 11 L-methionine + 23 L-alanine + 7 L-glutamine + 404 ADP + 13 L-aspartate + 28 L-glycine + 14 L-arginine + 17 L-asparagine + 19 L-serine + 5 L-cysteine + 10 L-histidine + 19 L-isoleucine + 21 L-proline + 20 L-threonine + 2 L-tryptophan + 7 L-tyrosine + 33 L-leucine + 15 L-lysine + 10 L-phenylalanine + 21 L-valine | cytoplasm | - | - | -
YLR214W signal peptide recognition | YLR214W_peptide → YLR214W_translocate_1 | cytoplasm | - | - | -
YLR214W signal peptide recognition | YLR214W_translocate_1 → YLR214W_translocate_2 | cytoplasm | - | - | -
Biding of YLR214W-SRPC-SRC to the translocator SEC61C SRCPC and SRC dissociation | 2 H2O + 2 GTP + YLR214W_translocate_2 → H+ + 2 phosphate + 2 GDP + YLR214W_translocate_3 | cytoplasm | - | - | -
Biding of YLR214W-SRPC-SRC to the translocator SEC61C alternative SRCPC and SRC dissociation | 2 H2O + 2 GTP + YLR214W_translocate_2 → H+ + 2 phosphate + 2 GDP + YLR214W_translocate_3 | cytoplasm | - | - | -
YLR214W_ERNG_NG_OSTC_complex ER N-glycosylation | 3 Glucose(3)Mannose(9)GlucoseNAc(2)-PP-dolichol + YLR214W → 3 dolichyl phosphate + YLR214W_G3M9 | endoplasmic reticulum | - | - | -
YLR214W_ERNG_FLI_NG_Cwh41p_complex ER Glycan trimming I | 3 H2O + YLR214W_G3M9 → 3 D-glucose + YLR214W_G2M9 | endoplasmic reticulum | - | - | -
YLR214W_ERNG_FLII_NG_Rot2p_complex ER Glycan trimming II | 3 H2O + YLR214W_G2M9 → 3 D-glucose + YLR214W_G1M9 | endoplasmic reticulum | - | - | -
YLR214W_ERNG_FLIII_NG_Rot2p_complex ER Glycan trimming III | 3 H2O + YLR214W_G1M9 → 3 D-glucose + YLR214W_M9 | endoplasmic reticulum | - | - | -
YLR214W_ERNG_FLIV_NG_Mns1p_complex ER demanosylation I | 3 H2O + YLR214W_M9 → 3 D-mannose + YLR214W_M8 | endoplasmic reticulum | - | - | -
YLR214W_M8_COPII_TransM_ERGL1B_sec_Sec12p_Sar1p_Sec23p_Sec24p_Bet1p_Bos1p_complex Pre budding complex forming for soluble proteins | H2O + GTP + YLR214W_M8 → H+ + phosphate + GDP + YLR214W_M8_COP_coated | endoplasmic reticulum | - | - | -
YLR214W M9 ERAD misfold sec Kar2p complex | 17 H2O + 17 ATP + YLR214W_M9 → 17 H+ + 17 phosphate + 17 ADP + YLR214W_M9_misf | endoplasmic reticulum | - | - | -
YLR214W M9 ERAD2B | YLR214W_M9_misf → YLR214W_M9_misf_G1 | endoplasmic reticulum | - | - | -
YLR214W_M9_ER demanosylation_s_ERAD3A_sec_Mns1p_complex | 3 H2O + YLR214W_M9_misf_G1 → 3 D-mannose + YLR214W_M9_misf_G2 | endoplasmic reticulum | - | - | -
YLR214W_M9_ERNG_FL_NG_Htm1p_Pdi1P complex ER demanosylation | 3 H2O + YLR214W_M9_misf_G2 → 3 D-mannose + YLR214W_M9_misf_G3 | endoplasmic reticulum | - | - | -
YLR214W M9 GPImisfoldII | YLR214W_M9_misf_G3 → YLR214W_M9_misf_G4 | endoplasmic reticulum | - | - | -
YLR214W_M9_Survaliancecplx formation of misfoled protein_Yos9p_Hrd3p_Hrd1p_Usa1p_Der1p | YLR214W_M9_misf_G4 → YLR214W_M9_misf_G5 | endoplasmic reticulum | - | - | -
YLR214W M9 cycle accumulation | YLR214W_M9_misf → YLR214W_M9_misf2 | endoplasmic reticulum | - | - | -
YLR214W M9 cycle accumulation sec acc kar2p complex | 170 H2O + 170 ATP + YLR214W_M9_misf2 → 170 H+ + 170 phosphate + 170 ADP + YLR214W_M9_misfolding_acc | endoplasmic reticulum | - | - | -
YLR231C folding into c | YLR231C_peptide → YLR231C_folding | cytoplasm | - | - | -
YLR231C Misfolding | YLR231C_folding → YLR231C_misfolding | cytoplasm | - | - | -
YLR231C Misfolding | YLR231C_misfolding → YLR231C_subunit | cytoplasm | - | - | -
r_YLR231C_subunit_degradation | 588 H2O + 588 ATP + YLR231C_subunit → 588 H+ + 588 phosphate + 32 L-glutamate + 9 L-methionine + 30 L-alanine + 13 L-glutamine + 588 ADP + 27 L-aspartate + 29 L-glycine + 17 L-arginine + 22 L-asparagine + 30 L-serine + 7 L-cysteine + 12 L-histidine + 27 L-isoleucine + 30 L-proline + 21 L-threonine + 7 L-tryptophan + 19 L-tyrosine + 49 L-leucine + 24 L-lysine + 24 L-phenylalanine + 25 L-valine | cytoplasm | - | - | -
YLR237W_Post_translation_PSTA_sec_RAC_complex | YLR237W_peptide → YLR237W_translocate_1 | cytoplasm | - | - | -
YLR237W_Post_translation_PSTA_sec_Ssa1_Ydj1_Snl1_complex | H2O + ATP + YLR237W_translocate_1 → H+ + phosphate + ADP + YLR237W_translocate_2 | cytoplasm | - | - | -
YLR237W_Post_translation_PSTA_sec_SEC61SEC63C_complex | YLR237W_translocate_2 → YLR237W_translocate_3 | cytoplasm | - | - | -
YLR240W_Post_translation_PSTA_sec_RAC_complex | YLR240W_peptide → YLR240W_translocate_1 | cytoplasm | - | - | -
YLR240W_Post_translation_PSTA_sec_Ssa1_Ydj1_Snl1_complex | H2O + ATP + YLR240W_translocate_1 → H+ + phosphate + ADP + YLR240W_translocate_2 | cytoplasm | - | - | -
YLR240W_Post_translation_PSTA_sec_SEC61SEC63C_complex | YLR240W_translocate_2 → YLR240W_translocate_3 | cytoplasm | - | - | -
YLR242C_Post_translation_PSTA_sec_RAC_complex | YLR242C_peptide → YLR242C_translocate_1 | cytoplasm | - | - | -
YLR242C_Post_translation_PSTA_sec_Ssa1_Ydj1_Snl1_complex | H2O + ATP + YLR242C_translocate_1 → H+ + phosphate + ADP + YLR242C_translocate_2 | cytoplasm | - | - | -
YLR242C_Post_translation_PSTA_sec_SEC61SEC63C_complex | YLR242C_translocate_2 → YLR242C_translocate_3 | cytoplasm | - | - | -
YLR242C_ERNG_NG_OSTC_complex ER N-glycosylation | Glucose(3)Mannose(9)GlucoseNAc(2)-PP-dolichol + YLR242C → dolichyl phosphate + YLR242C_G3M9 | endoplasmic reticulum | - | - | -
YLR242C_ERNG_FLI_NG_Cwh41p_complex ER Glycan trimming I | H2O + YLR242C_G3M9 → D-glucose + YLR242C_G2M9 | endoplasmic reticulum | - | - | -
YLR242C_ERNG_FLII_NG_Rot2p_complex ER Glycan trimming II | H2O + YLR242C_G2M9 → D-glucose + YLR242C_G1M9 | endoplasmic reticulum | - | - | -
YLR242C_ERNG_FLIII_NG_Rot2p_complex ER Glycan trimming III | H2O + YLR242C_G1M9 → D-glucose + YLR242C_M9 | endoplasmic reticulum | - | - | -
YLR242C_ERNG_FLIV_NG_Mns1p_complex ER demanosylation I | H2O + YLR242C_M9 → D-mannose + YLR242C_M8 | endoplasmic reticulum | - | - | -
YLR242C_M8_COPII_TransM_ERGL1B_sec_Sec12p_Sar1p_Sec23p_Sec24p_Bet1p_Bos1p_complex Pre budding complex forming for soluble proteins | H2O + GTP + YLR242C_M8 → H+ + phosphate + GDP + YLR242C_M8_COP_coated | endoplasmic reticulum | - | - | -
YLR242C M9 ERAD misfold sec Kar2p complex | 8 H2O + 8 ATP + YLR242C_M9 → 8 H+ + 8 phosphate + 8 ADP + YLR242C_M9_misf | endoplasmic reticulum | - | - | -
YLR242C M9 ERAD2B | YLR242C_M9_misf → YLR242C_M9_misf_G1 | endoplasmic reticulum | - | - | -
YLR242C_M9_ER demanosylation_s_ERAD3A_sec_Mns1p_complex | H2O + YLR242C_M9_misf_G1 → D-mannose + YLR242C_M9_misf_G2 | endoplasmic reticulum | - | - | -
YLR242C_M9_ERNG_FL_NG_Htm1p_Pdi1P complex ER demanosylation | H2O + YLR242C_M9_misf_G2 → D-mannose + YLR242C_M9_misf_G3 | endoplasmic reticulum | - | - | -
YLR242C M9 GPImisfoldII | YLR242C_M9_misf_G3 → YLR242C_M9_misf_G4 | endoplasmic reticulum | - | - | -
YLR242C M9 sec Cue1p Ubc6p Ubc7p Hrd1p Hrd3p Der1p complex | YLR242C_M9_misf_G4 → YLR242C_M9_misf_G5 | endoplasmic reticulum | - | - | -
YLR242C M9 ERADM2 sec Cue1p Ubc6p Ubc7p Doa10p complex | YLR242C_M9_misf_G4 → YLR242C_M9_misf_G5 | endoplasmic reticulum | - | - | -
YLR242C M9 cycle accumulation | YLR242C_M9_misf → YLR242C_M9_misf2 | endoplasmic reticulum | - | - | -
YLR242C M9 cycle accumulation sec acc kar2p complex | 80 H2O + 80 ATP + YLR242C_M9_misf2 → 80 H+ + 80 phosphate + 80 ADP + YLR242C_M9_misfolding_acc | endoplasmic reticulum | - | - | -
YLR244C_Post_translation_PSTA_sec_RAC_complex | YLR244C_peptide → YLR244C_translocate_1 | cytoplasm | - | - | -
YLR244C_Post_translation_PSTA_sec_Ssa1_Ydj1_Snl1_complex | H2O + ATP + YLR244C_translocate_1 → H+ + phosphate + ADP + YLR244C_translocate_2 | cytoplasm | - | - | -
YLR244C_Post_translation_PSTA_sec_SEC61SEC63C_complex | YLR244C_translocate_2 → YLR244C_translocate_3 | cytoplasm | - | - | -
YLR260W_Post_translation_PSTA_sec_RAC_complex | YLR260W_peptide → YLR260W_translocate_1 | cytoplasm | - | - | -
YLR260W_Post_translation_PSTA_sec_Ssa1_Ydj1_Snl1_complex | H2O + ATP + YLR260W_translocate_1 → H+ + phosphate + ADP + YLR260W_translocate_2 | cytoplasm | - | - | -
YLR260W_Post_translation_PSTA_sec_SEC61SEC63C_complex | YLR260W_translocate_2 → YLR260W_translocate_3 | cytoplasm | - | - | -
YLR285W folding into c | YLR285W_peptide → YLR285W_folding | cytoplasm | - | - | -
YLR285W Misfolding | YLR285W_folding → YLR285W_misfolding | cytoplasm | - | - | -
YLR285W Misfolding | YLR285W_misfolding → YLR285W_subunit | cytoplasm | - | - | -
r_YLR285W_subunit_degradation | 339 H2O + 339 ATP + YLR285W_subunit → 339 H+ + 339 phosphate + 24 L-glutamate + 6 L-methionine + 16 L-alanine + 6 L-glutamine + 339 ADP + 17 L-aspartate + 13 L-glycine + 5 L-arginine + 15 L-asparagine + 15 L-serine + L-cysteine + 12 L-histidine + 15 L-isoleucine + 17 L-proline + 11 L-threonine + 4 L-tryptophan + 9 L-tyrosine + 32 L-leucine + 18 L-lysine + 11 L-phenylalanine + 15 L-valine | cytoplasm | - | - | -
YLR286C signal peptide recognition | YLR286C_peptide → YLR286C_translocate_1 | cytoplasm | - | - | -
YLR286C signal peptide recognition | YLR286C_translocate_1 → YLR286C_translocate_2 | cytoplasm | - | - | -
Biding of YLR286C-SRPC-SRC to the translocator SEC61C SRCPC and SRC dissociation | 2 H2O + 2 GTP + YLR286C_translocate_2 → H+ + 2 phosphate + 2 GDP + YLR286C_translocate_3 | cytoplasm | - | - | -
Biding of YLR286C-SRPC-SRC to the translocator SEC61C alternative SRCPC and SRC dissociation | 2 H2O + 2 GTP + YLR286C_translocate_2 → H+ + 2 phosphate + 2 GDP + YLR286C_translocate_3 | cytoplasm | - | - | -
YLR286C_ERNG_NG_OSTC_complex ER N-glycosylation | Glucose(3)Mannose(9)GlucoseNAc(2)-PP-dolichol + YLR286C → dolichyl phosphate + YLR286C_G3M9 | endoplasmic reticulum | - | - | -
YLR286C_ERNG_FLI_NG_Cwh41p_complex ER Glycan trimming I | H2O + YLR286C_G3M9 → D-glucose + YLR286C_G2M9 | endoplasmic reticulum | - | - | -
YLR286C_ERNG_FLII_NG_Rot2p_complex ER Glycan trimming II | H2O + YLR286C_G2M9 → D-glucose + YLR286C_G1M9 | endoplasmic reticulum | - | - | -
YLR286C_ERNG_FLIII_NG_Rot2p_complex ER Glycan trimming III | H2O + YLR286C_G1M9 → D-glucose + YLR286C_M9 | endoplasmic reticulum | - | - | -
YLR286C_ERNG_FLIV_NG_Mns1p_complex ER demanosylation I | H2O + YLR286C_M9 → D-mannose + YLR286C_M8 | endoplasmic reticulum | - | - | -
YLR286C_M8_s_COPII_normal_ERGL1A_sec_Sec12p_Sar1p_Sec23p_Sec24p_Erv29p_Bet1p_Bos1p_complex Pre budding complex forming for soluble proteins | H2O + GTP + YLR286C_M8 → H+ + phosphate + GDP + YLR286C_M8_COP_coated | endoplasmic reticulum | - | - | -
YLR286C M9 ERAD misfold sec Kar2p complex | 14 H2O + 14 ATP + YLR286C_M9 → 14 H+ + 14 phosphate + 14 ADP + YLR286C_M9_misf | endoplasmic reticulum | - | - | -
YLR286C M9 ERAD2B | YLR286C_M9_misf → YLR286C_M9_misf_G1 | endoplasmic reticulum | - | - | -
YLR286C_M9_ER demanosylation_s_ERAD3A_sec_Mns1p_complex | H2O + YLR286C_M9_misf_G1 → D-mannose + YLR286C_M9_misf_G2 | endoplasmic reticulum | - | - | -
YLR286C_M9_ERNG_FL_NG_Htm1p_Pdi1P complex ER demanosylation | H2O + YLR286C_M9_misf_G2 → D-mannose + YLR286C_M9_misf_G3 | endoplasmic reticulum | - | - | -
YLR286C M9 GPImisfoldII | YLR286C_M9_misf_G3 → YLR286C_M9_misf_G4 | endoplasmic reticulum | - | - | -
YLR286C_M9_Survaliancecplx formation of misfoled protein_Yos9p_Hrd3p_Hrd1p_Usa1p_Der1p | YLR286C_M9_misf_G4 → YLR286C_M9_misf_G5 | endoplasmic reticulum | - | - | -
YLR286C M9 cycle accumulation | YLR286C_M9_misf → YLR286C_M9_misf2 | endoplasmic reticulum | - | - | -
YLR286C M9 cycle accumulation sec acc kar2p complex | 140 H2O + 140 ATP + YLR286C_M9_misf2 → 140 H+ + 140 phosphate + 140 ADP + YLR286C_M9_misfolding_acc | endoplasmic reticulum | - | - | -
YLR299W signal peptide recognition | YLR299W_peptide → YLR299W_translocate_1 | cytoplasm | - | - | -
YLR299W signal peptide recognition | YLR299W_translocate_1 → YLR299W_translocate_2 | cytoplasm | - | - | -
Biding of YLR299W-SRPC-SRC to the translocator SEC61C SRCPC and SRC dissociation | 2 H2O + 2 GTP + YLR299W_translocate_2 → H+ + 2 phosphate + 2 GDP + YLR299W_translocate_3 | cytoplasm | - | - | -
Biding of YLR299W-SRPC-SRC to the translocator SEC61C alternative SRCPC and SRC dissociation | 2 H2O + 2 GTP + YLR299W_translocate_2 → H+ + 2 phosphate + 2 GDP + YLR299W_translocate_3 | cytoplasm | - | - | -
YLR299W_ERNG_NG_OSTC_complex ER N-glycosylation | 6 Glucose(3)Mannose(9)GlucoseNAc(2)-PP-dolichol + YLR299W → 6 dolichyl phosphate + YLR299W_G3M9 | endoplasmic reticulum | - | - | -
YLR299W_ERNG_FLI_NG_Cwh41p_complex ER Glycan trimming I | 6 H2O + YLR299W_G3M9 → 6 D-glucose + YLR299W_G2M9 | endoplasmic reticulum | - | - | -
YLR299W_ERNG_FLII_NG_Rot2p_complex ER Glycan trimming II | 6 H2O + YLR299W_G2M9 → 6 D-glucose + YLR299W_G1M9 | endoplasmic reticulum | - | - | -
YLR299W_ERNG_FLIII_NG_Rot2p_complex ER Glycan trimming III | 6 H2O + YLR299W_G1M9 → 6 D-glucose + YLR299W_M9 | endoplasmic reticulum | - | - | -
YLR299W_ERNG_FLIV_NG_Mns1p_complex ER demanosylation I | 6 H2O + YLR299W_M9 → 6 D-mannose + YLR299W_M8 | endoplasmic reticulum | - | - | -
YLR299W_M8_COPII_TransM_ERGL1B_sec_Sec12p_Sar1p_Sec23p_Sec24p_Bet1p_Bos1p_complex Pre budding complex forming for soluble proteins | H2O + GTP + YLR299W_M8 → H+ + phosphate + GDP + YLR299W_M8_COP_coated | endoplasmic reticulum | - | - | -
YLR299W M9 ERAD misfold sec Kar2p complex | 17 H2O + 17 ATP + YLR299W_M9 → 17 H+ + 17 phosphate + 17 ADP + YLR299W_M9_misf | endoplasmic reticulum | - | - | -
YLR299W M9 ERAD2B | YLR299W_M9_misf → YLR299W_M9_misf_G1 | endoplasmic reticulum | - | - | -
YLR299W_M9_ER demanosylation_s_ERAD3A_sec_Mns1p_complex | 6 H2O + YLR299W_M9_misf_G1 → 6 D-mannose + YLR299W_M9_misf_G2 | endoplasmic reticulum | - | - | -
YLR299W_M9_ERNG_FL_NG_Htm1p_Pdi1P complex ER demanosylation | 6 H2O + YLR299W_M9_misf_G2 → 6 D-mannose + YLR299W_M9_misf_G3 | endoplasmic reticulum | - | - | -
YLR299W M9 GPImisfoldII | YLR299W_M9_misf_G3 → YLR299W_M9_misf_G4 | endoplasmic reticulum | - | - | -
YLR299W_M9_Survaliancecplx formation of misfoled protein_Yos9p_Hrd3p_Hrd1p_Usa1p_Der1p | YLR299W_M9_misf_G4 → YLR299W_M9_misf_G5 | endoplasmic reticulum | - | - | -
YLR299W M9 cycle accumulation | YLR299W_M9_misf → YLR299W_M9_misf2 | endoplasmic reticulum | - | - | -
YLR299W M9 cycle accumulation sec acc kar2p complex | 170 H2O + 170 ATP + YLR299W_M9_misf2 → 170 H+ + 170 phosphate + 170 ADP + YLR299W_M9_misfolding_acc | endoplasmic reticulum | - | - | -
YLR300W signal peptide recognition | YLR300W_peptide → YLR300W_translocate_1 | cytoplasm | - | - | -